One subsystem of Path2Models BMID000000141545, a genome-scale metabolic model of Bacteroides fragilis (strain 638R): 6 reactions and 5 genes.
The model assigns no subsystems; reactions are grouped by the KEGG pathway of their KEGG reaction, so a group may be only a fragment of its pathway. Arrows are two-way because the pipeline did not curate directions.

reaction | equation | compartment | EC | gene rule | PMID
D-glyceraldehyde-3-phosphate aldose-ketose-isomerase | glycerone phosphate <-> D-glyceraldehyde 3-phosphate | intracellular | 5.3.1.1 | BF638R_3804 or MetaCyc_GHND_3689_MONOMER | -
1D-myo-Inositol 4-phosphate phosphohydrolase | H2O + 1D-myo-inositol 4-phosphate(2-) <-> myo-inositol + phosphate | intracellular | 3.1.3.25 | BF638R_4269 | -
1D-myo-Inositol 3-phosphate phosphohydrolase | H2O + 1D-myo-inositol 3-phosphate(2-) <-> myo-inositol + phosphate | intracellular | 3.1.3.25 | BF638R_4269 or MetaCyc_GHND_4153_MONOMER | -
1D-myo-Inositol 1-phosphate phosphohydrolase | H2O + 1D-myo-inositol 1-phosphate(2-) <-> myo-inositol + phosphate | intracellular | 3.1.3.25 | BF638R_4269 | -
1-Phosphatidyl-D-myo-inositol inositolphosphohydrolase | H2O + a 1-phosphatidyl-1D-myo-inositol <-> 1,2-diacyl-sn-glycerol + 1D-myo-inositol 1-phosphate(2-) | intracellular | 3.1.4.3, 4.6.1.13 | BF638R_1749 | -
1D-myo-inositol-3-phosphate lyase (isomerizing) | beta-D-glucose 6-phosphate(2-) <-> 1D-myo-inositol 3-phosphate(2-) | intracellular | 5.5.1.4 | - | -

Genes: BF638R_3804, MetaCyc_GHND_3689_MONOMER, BF638R_4269, MetaCyc_GHND_4153_MONOMER, BF638R_1749

Subsystem: Inositol phosphate metabolism